One subsystem of AGORA 1.03 Mycoplasma pneumoniae 309, a genome-scale metabolic model of Mycoplasma pneumoniae 309: 6 reactions and 3 genes.

- ATP + L-glutamine + H2O + UTP → ADP + CTP + L-glutamate(1-) + 2 H+ + phosphate in the cytosol. CTP Synthase (Glutamine) (EC 6.3.4.2), no gene assigned.
- ATP + Uridine → ADP + H+ + UMP in the cytosol. Uridine Kinase (ATP:Uridine) (EC 2.7.1.213, 2.7.1.48), encoded by g.24310.CDS.591.
- GTP + Uridine → GDP + H+ + UMP in the cytosol. uridine kinase (GTP:Uridine) (EC 2.7.1.48), encoded by g.24310.CDS.591.
- ITP(3-) + Uridine → H+ + IDP(3-) + UMP in the cytosol. Urik3 (EC 2.7.1.48), encoded by g.24310.CDS.591.
- dTTP + Uridine → dTDP + H+ + UMP in the cytosol. uridine kinase (dTTP:Uridine), no gene assigned.
- alpha-D-Ribose 5-phosphate + uracil ⇌ H2O + Pseudouridine 5-phosphate in the cytosol. yUMP synthetase, encoded by (unknown gene and g.24310.CDS.393) or unknown genes and g.24310.CDS.240 and unknown genes.

Subsystem: Pyrimidine synthesis